histamine degradation in an organism or community that the file does not name
Subsystem of L_lactis_NZ9000 (DriesClose/Validation-PaRMMoSaHN), a genome-scale metabolic model of an organism or community that the file does not name. It holds 25 reactions and 2 genes.

reaction | equation | compartment | EC | gene rule | PMID
rxn00196_c0: 2,5-dioxopentanoate:NADP+ 5-oxidoreductase | H2O + NADP + 2,5-Dioxopentanoate <=> 2 H+ + 2-Oxoglutarate + NADPH | cytosol | 1.2.1.3, 1.1.1.70 | KDHFCO_12640 | -
rxn00506_c0: Acetaldehyde:NAD+ oxidoreductase | H2O + NAD + Acetaldehyde => 2 H+ + NADH + Acetate | cytosol | 1.2.1.3, 1.1.1.70 | KDHFCO_12640 | -
rxn00653_c0: 3-aminopropanal:NAD+ oxidoreductase | 2 H+ + NADH + beta-Alanine <=> H2O + NAD + 3-Aminopropanal | cytosol | 1.2.1.3, 1.1.1.70 | KDHFCO_12640 | -
rxn01286_c0: D-Glyceraldehyde:NAD+ oxidoreductase | H2O + NAD + D-Glyceraldehyde => 2 H+ + NADH + Glycerate | cytosol | 1.2.1.3, 1.1.1.70 | KDHFCO_12640 | -
rxn01459_c0: 4-Aminobutyraldehyde:NAD+ oxidoreductase | H2O + NADP + 4-Aminobutanal => 2 H+ + NADPH + GABA | cytosol | 1.2.1.3, 1.1.1.70 | KDHFCO_12640 | -
rxn01564_c0: Tryptamine:oxygen oxidoreductase(deaminating)(flavin-containing) | H2O + O2 + Tryptamine => NH3 + H2O2 + Indoleacetaldehyde | cytosol | 1.4.3.4, 1.4.3.9 | KDHFCO_01795 | -
rxn01937_c0: Indole-3-acetaldehyde:NAD+ oxidoreductase | H2O + NAD + Indoleacetaldehyde <=> 2 H+ + NADH + Indoleacetate | cytosol | 1.2.1.3, 1.1.1.70 | KDHFCO_12640 | -
rxn01851_c0: 4-aminobutanal:NAD+ 1-oxidoreductase | H2O + NAD + 4-Aminobutanal => 2 H+ + NADH + GABA | cytosol | 1.2.1.3, 1.1.1.70 | KDHFCO_12640 | -
rxn02106_c0: 2-Propyn-1-al:NAD+ oxidoreductase | H2O + NAD + 2-Propyn-1-al <=> 2 H+ + NADH + Propynoate | cytosol | 1.2.1.3, 1.1.1.70 | KDHFCO_12640 | -
rxn02122_c0: D-Glucuronolactone:NAD+ oxidoreductase | 2 H2O + NAD + Glucurone => 3 H+ + NADH + D-Glucarate | cytosol | 1.2.1.3, 1.1.1.70 | KDHFCO_12640 | -
rxn02350_c0: 4-Trimethylammoniobutanal:NAD+ 1-oxidoreductase | H2O + NAD + 4-Trimethylammoniobutanal <=> 2 H+ + NADH + gamma-butyrobetaine | cytosol | 1.2.1.3, 1.1.1.70 | KDHFCO_12640 | -
rxn02364_c0: 3,4-Dihydroxyphenylacetaldehyde:NAD+ oxidoreductase | H2O + NAD + Protocatechuatealdehyde <=> 2 H+ + NADH + Homoprotocatechuate | cytosol | 1.2.1.3, 1.1.1.70 | KDHFCO_12640 | -
rxn02729_c0: (S)-Methylmalonate semialdehyde:NAD+ oxidoreductase | H2O + NAD + 3-Oxo-2-methylpropanoate <=> 2 H+ + NADH + Methylmalonate | cytosol | 1.2.1.3, 1.1.1.70 | KDHFCO_12640 | -
rxn02853_c0: Imidazole acetaldehyde:NAD+ oxidoreductase | H2O + NAD + Imidazole acetaldehyde <=> 2 H+ + NADH + 4-Imidazoleacetate | cytosol | 1.2.1.3, 1.1.1.70 | KDHFCO_12640 | -
rxn03106_c0: 3alpha,7alpha-Dihydroxy-5beta-cholestan-26-al:NAD+ oxidoreductase | H2O + NAD + 3alpha,7alpha-Dihydroxy-5beta-cholestan-26-al <=> 2 H+ + NADH + 3alpha,7alpha-Dihydroxy-5beta-cholestanate | cytosol | 1.2.1.3, 1.1.1.70 | KDHFCO_12640 | -
rxn03335_c0: 3,4-Dihydroxymandelaldehyde:NAD+ oxidoreductase | H2O + NAD + 3,4-Dihydroxymandelaldehyde <=> 2 H+ + NADH + Dihydroxymandelic acid | cytosol | 1.2.1.3, 1.1.1.70 | KDHFCO_12640 | -
rxn03343_c0: 3-Methoxy-4-hydroxyphenylglycolaldehyde:NAD+ oxidoreductase | H2O + NAD + 3-Methoxy-4-hydroxyphenylglycolaldehyde <=> 2 H+ + NADH + Vanillylmandelic acid | cytosol | 1.2.1.3, 1.1.1.70 | KDHFCO_12640 | -
rxn03354_c0: 5-Hydroxyindoleacetaldehyde:NAD+ oxidoreductase | H2O + NAD + 5-Hydroxyindoleacetaldehyde <=> 2 H+ + NADH + 5-Hydroxyindoleacetate | cytosol | 1.2.1.3, 1.1.1.70 | KDHFCO_12640 | -
rxn03423_c0: N4-Acetylaminobutanal:NAD+ oxidoreductase | H2O + NAD + N4-Acetylaminobutanal <=> 2 H+ + NADH + 4-Acetamidobutanoate | cytosol | 1.2.1.3, 1.1.1.70 | KDHFCO_12640 | -
rxn03598_c0: Chloroacetaldehyde:NAD+ oxidoreductase | H2O + NAD + 2-Chloroethanal <=> 2 H+ + NADH + Chloroacetic acid | cytosol | 1.2.1.3, 1.1.1.70 | KDHFCO_12640 | -
rxn04234_c0: Aldehyde:NAD+ oxidoreductase | H2O + NAD + Perillaldehyde <=> 2 H+ + NADH + Perillic acid | cytosol | 1.2.1.3, 1.1.1.70 | KDHFCO_12640 | -
rxn09975_c0: 1-octanal dehydrogenase (NAD+) | H2O + NAD + octanal <=> 2 H+ + NADH + octanoate | cytosol | 1.2.1.3, 1.1.1.70 | KDHFCO_12640 | -
rxn19124_c0: fatty aldehyde dehydrogenase | H2O + NAD + 1-Octanal <=> 2 H+ + NADH + octanoate | cytosol | 1.2.1.3, 1.1.1.70 | KDHFCO_12640 | -
rxn33160_c0: 3-Butyn-1-al:NAD+ oxidoreductase | H2O + NAD + 3-Butyn-1-al <=> 2 H+ + NADH + 3-Butynoate | cytosol | 1.2.1.3, 1.1.1.70 | KDHFCO_12640 | -
rxn38862_c0: ALDEHYDE DEHYDROGENASE | H2O + NAD + 2-Oxopropanal => 2 H+ + Pyruvate + NADH | cytosol | 1.2.1.3, 1.1.1.70 | KDHFCO_12640 | -

Genes: KDHFCO_12640, KDHFCO_01795